D-Glutamine and D-glutamate metabolism in Faucicola osloensis
Subsystem of 34062.31 (emmamglass/PATHGENN), a genome-scale metabolic model of Faucicola osloensis. It holds 3 reactions and 4 genes.
The model file names no subsystems; reactions are grouped by the subsystem or pathway that their identifiers have in BiGG, VMH, KEGG or MetaCyc, so a group may be only a fragment of its pathway.
Identifiers like mcg:GL4_0392 are KEGG genes, often of other species, which seem to stand in for this genome's matching genes.

1. UDP-N-acetylmuramate:L-alanine ligase (ADP-forming), EC 6.3.2.8
   UDP-MurNAc + ATP + L-Alanine -> UDP-N-acetylmuramoyl-L-alanine + ADP + Phosphate + H+  (cytosol)
   Genes: mcg:GL4_0392 or mos:AXE82_08525

2. UDP-N-acetylmuramoyl-L-alanine:D-glutamate ligase(ADP-forming), EC 6.3.2.9
   UDP-N-acetylmuramoyl-L-alanine + ATP + D-Glutamate -> UDP-N-acetylmuramoyl-L-alanyl-D-glutamate + ADP + Phosphate + H+  (cytosol)
   Genes: mos:AXE82_06990

3. Glutamate Racemase, EC 5.1.1.3
   L-Glutamate <-> D-Glutamate  (cytosol)
   Genes: mos:AXE82_06745

Genes: mcg:GL4_0392, mos:AXE82_08525, mos:AXE82_06745, mos:AXE82_06990